One subsystem of Klebsiella_pneumoniae_subsp._pneumoniae_HS11286_Metacyc (JunGeng/Microbiota-D3), a genome-scale metabolic model of Klebsiella pneumoniae subsp. pneumoniae HS11286: 3 reactions and 3 genes.

1. S-adenosylhomocysteine hydrolase;adenosylhomocysteinase, EC 3.3.1.1
   S-adenosyl-L-homocysteine + H2O → adenosine + L-homocysteine  (system)
   Genes: KPHS_35220

2. cobalamin-independent homocysteine transmethylase;cobalamin-independent methionine synthase;5-methyltetrahydropteroyltriglutamate:homocysteine S-methyltransferase;homocysteine methyltransferase, EC 2.1.1.14
   5-methyltetrahydropteroyl tri-L-glutamate + L-homocysteine ⇌ tetrahydropteroyl tri-L-glutamate + L-methionine  (system)
   Genes: KPHS_01700

3. methionine adenosyltransferase;S-adenosylmethionine synthetase;S-adenosylmethionine synthase, EC 2.5.1.6
   ATP + L-methionine + H2O → diphosphate + phosphate + S-Adenosyl-L-methionine  (system)
   Genes: KPHS_44440

Genes: KPHS_01700, KPHS_35220, KPHS_44440

Subsystem: S-adenosyl-L-methionine cycle II